A KEGG organism pathway
Organism: Mesomycoplasma hyorhinis DBS 1050 (Prokaryotes > Bacteria > Mycoplasmatota > Mesomycoplasma)
Derived from the reference map by orthology, which does not show that the pathway is active here.

[Genes]
- rpoA (Q453_0423): DNA-directed RNA polymerase subunit alpha [K03040; EC 2.7.7.6]
- rpoB (Q453_0063): DNA-directed RNA polymerase subunit beta [K03043; EC 2.7.7.6]
- rpoC (Q453_0064): DNA-directed RNA polymerase subunit beta' [K03046; EC 2.7.7.6]

This pathway is RNA polymerase - Mesomycoplasma hyorhinis DBS 1050.
KEGG pathway mhv03020
Class: Genetic Information Processing > Transcription
